SRR9220462.asm1 (Gibbons-Lab/2021_microbiome_course_data): Starch and sucrose metabolism
Organism: an organism or community that the file does not name
12 reactions and 13 genes.
The model file names no subsystems; reactions are grouped by the subsystem or pathway that their identifiers have in BiGG, VMH, KEGG or MetaCyc, so a group may be only a fragment of its pathway.

reaction | equation | compartment | EC | gene rule | PMID
6PHBG_2 | Cellobiose 6 phosphate C12H21O14P + H2O => D-Glucose 6-phosphate + D-Glucose + 2 H+ | cytosol | - | k141_35_20 or k141_406_3 | -
Maltose 6  phosphate glucosidase | H2O + Maltose 6'-phosphate <=> D-Glucose 6-phosphate + D-Glucose | cytosol | 3.2.1.122 | k141_406_3 | -
Beta-glucosidase | Cellobiose + H2O <=> 2 D-Glucose | cytosol | 3.2.1.21, 3.2.1.74 | k141_106_6 or k141_175_15 or k141_406_3 | -
FFSD_2 | H2O + Sucrose 6-phosphate => Beta-D-fructose + D-Glucose 6-phosphate | cytosol | - | k141_387_6 | -
Glycogen synthase  ADPGlc   4 units | 4 ADPglucose => 4 ADP + Glycogen 4 units linear glucan + 4 H+ | cytosol | - | k141_144_21 | -
1 4 alpha glucan branching enzyme  glyg4n   bglyg4n | Glycogen 4 units linear glucan => Branching glycogen 4 units | cytosol | - | k141_255_18 | -
Glycogen debranching enzyme  bglyg4n   glyg4n | Branching glycogen 4 units => Glycogen 4 units linear glucan | cytosol | - | k141_306_17 | -
Isoamylase | Branching glycogen 4 units + H2O => Maltotetraose | cytosol | - | k141_306_17 | -
RXN-12960 | ATP + Maltose <=> ADP + H+ + Alpha-maltose 1-phosphate | cytosol | - | k141_172_2 | -
Maltosyltransferase  4 units specific | 2 Alpha-maltose 1-phosphate => Glycogen 4 units linear glucan + 2 Phosphate | cytosol | - | - | -
Alpha glucosidase | H2O + Maltose => 2 D-Glucose | cytosol | 3.2.1.20 | k141_126_20 or k141_151_12 or k141_172_4 | -
MNXR86162 | Maltose + Phosphate => H2O + Maltose 6'-phosphate | cytosol | - | k141_273_4 | -